Model Exported from COBRA Toolbox (hongzhonglu/yeast_GEM_multi_omics_analysis): N-glycan biosynthesis
Organism: Saccharomyces cerevisiae S288C
12 reactions and 21 genes.

1. alpha 1,2-mannosyltransferase
   beta-D-mannosyldiacetylchitobiosyldiphosphodolichol + GDP-alpha-D-mannose + H+ => alpha-D-mannosyl-beta-D-mannosyldiacetylchitobiosyldiphosphodolichol + GDP  (cytoplasm)
   Genes: KTR4 [YBR199W] or KTR3 [YBR205W] or KRE2 [YDR483W] or YUR1 [YJL139C] or KTR2 [YKR061W] or KTR5 [YNL029C] or KTR1 [YOR099W] or KTR6 [YPL053C]
   Note: model.S(604,171) curated (PR #222)

2. beta-1,4 mannosyltransferase
   GDP-alpha-D-mannose + N,N'-diacetylchitobiosyldiphosphodolichol => beta-D-mannosyldiacetylchitobiosyldiphosphodolichol + GDP + H+  (cytoplasm)
   Genes: ALG1 [YBR110W]
   Note: model.S(601,205) curated (PR #222)

3. dolichyl-phosphate D-mannosyltransferase
   dolichyl phosphate + GDP-alpha-D-mannose => dolichyl D-mannosyl phosphate + GDP + H+  (cytoplasm)
   Genes: DPM1 [YPR183W]
   Note: model.S(601,318) curated (PR #222)

4. dolichyl-phosphate-mannose--protein mannosyltransferase
   dolichyl D-mannosyl phosphate => dolichyl phosphate + mannan  (cytoplasm)
   Genes: (PMT2 [YAL023C] and PMT1 [YDL095W]) or PMT5 [YDL093W] or PMT4 [YJR143C] or PMT3 [YOR321W]
   Note: model.S(602,319) curated (PR #222)

5. dolichyl beta-D-glucosyl phosphate:D-Glc-alpha-(1->3)-D-Man-alpha-(1->2)-D-Man-alpha-(1->2)-D-Man-alpha-(1->3)-[D-Man-alpha-(1->2)-D-Man-alpha-(1->3)-[D-Man-alpha-(1->2)-D-Man-alpha-(1->6)]-D-Man-alpha-(1->6)]-D-Man-beta-(1->4)-D-GlcNAc-beta-(1->4)-D-GlcNAc-diphosphodolichol alpha-1,3-glucosyltransferase
   H+ + Dolichyl beta-D-glucosyl phosphate + G10598 <=> dolichyl phosphate + G10599  (cytoplasm)
   Genes: ALG8 [YOR067C]
   Note: added after new annotation (PR #142) | model.S(602,3682) curated (PR #222)

6. UDPglucose:dolichyl-phosphate beta-D-glucosyltransferase
   dolichyl phosphate + UDP-D-glucose <=> 2 H+ + UDP + Dolichyl beta-D-glucosyl phosphate  (cytoplasm)
   Genes: ALG5 [YPL227C]
   Note: added after new annotation (PR #142) | MetaNetX ID curated (PR #220) | model.S(602,3689) curated (PR #222)

7. Mannosyl-oligosaccharide glucosidase (EC 3.2.1.106) (Processing A-glucosidase I) (Glucosidase I)
   H2O + G00009 <=> G00171 + D-glucose  (cytoplasm)
   Genes: CWH41 [YGL027C]
   Note: added after new annotation (PR #142)

8. Initiation-specific alpha-1,6-mannosyltransferase (EC 2.4.1.232) (Outer chain elongation protein 1)
   GDP-alpha-D-mannose + G10694 <=> H+ + GDP + G01813  (cytoplasm)
   Genes: OCH1 [YGL038C]
   Note: added after new annotation (PR #142)

9. Alpha-1,3/1,6-mannosyltransferase ALG2 (EC 2.4.1.132) (EC 2.4.1.257) (Asparagine-linked glycosylation protein 2) (GDP-Man:Man(1)GlcNAc(2)-PP-Dol alpha-1,3-mannosyltransferase) (GDP-Man:Man(1)GlcNAc(2)-PP-dolichol mannosyltransferase) (GDP-Man:Man(2)GlcNAc(2)-PP-Dol alpha-1,6-mannosyltransferase)
   GDP-alpha-D-mannose + G00003 <=> H+ + GDP + G00004  (cytoplasm)
   Genes: ALG2 [YGL065C]
   Note: added after new annotation (PR #142)

10. GDP-D-mannose:D-Man-alpha-(1->3)-D-Man-beta-(1->4)-D-GlcNAc-beta-(1->4)-D-GlcNAc-diphosphodolichol alpha-6-mannosyltransferase
   GDP-alpha-D-mannose + G00004 <=> H+ + GDP + G00005  (cytoplasm)
   Genes: ALG2 [YGL065C]
   Note: added after new annotation (PR #142)

11. GDP-mannose:glycolipid 1,2-alpha-D-mannosyltransferase
   2 GDP-alpha-D-mannose + G00005 <=> 2 H+ + 2 GDP + G10526  (cytoplasm)
   Genes: ALG11 [YNL048W]
   Note: added after new annotation (PR #142)

12. GDP-mannose:glycolipid 1,2-alpha-D-mannosyltransferase
   2 GDP-alpha-D-mannose + G10526 <=> 2 H+ + 2 GDP + G00006  (cytoplasm)
   Genes: ALG11 [YNL048W]
   Note: added after new annotation (PR #142)